Path2Models BMID000000141263: Biotin metabolism
Organism: Yersinia pestis (strain D182038)
15 reactions and 16 genes.
The model assigns no subsystems; reactions are grouped by the KEGG pathway of their KEGG reaction, so a group may be only a fragment of its pathway. Arrows are two-way because the pipeline did not curate directions.

- H(+) + AMP + Holo-[carboxylase] <-> biotinyl-5'-AMP + Apo-[carboxylase] in the intracellular. Biotinyl-5'-AMP:apo-[carboxylase] ligase (AMP-forming) (EC 6.3.4.10, 6.3.4.11, 6.3.4.15, 6.3.4.9), encoded by YPD8_3310.
- H(+) + ATP + biotin <-> diphosphate(3-) + biotinyl-5'-AMP in the intracellular. biotin:CoA ligase (AMP-forming) (EC 6.2.1.11, 6.3.4.10, 6.3.4.11, 6.3.4.15, 6.3.4.9), encoded by YPD8_3310.
- 3 H(+) + dethiobiotin(1-) + ADP + phosphate <-> 7,8-diaminononanoate cation + CO(2) + ATP in the intracellular. 7,8-Diaminononanoate:carbon-dioxide cyclo-ligase (EC 6.3.3.3), encoded by YPD8_1122 or YPD8_1387.
- H(+) + L-alanine zwitterion + pimeloyl-CoA(5-) <-> 8-amino-7-oxononanoic acid zwitterion + CoA + CO(2) in the intracellular. 6-Carboxyhexanoyl-CoA:L-alanine C-carboxyhexanoyltransferase (decarboxylating) (EC 2.3.1.47), encoded by YPD8_1124.
- 8-amino-7-oxononanoic acid zwitterion + S-adenosyl-L-methionine <-> 7,8-diaminononanoate cation + S-adenosyl-4-methylthio-2-oxobutanoate in the intracellular. S-Adenosyl-L-methionine:8-amino-7-oxononanoate aminotransferase (EC 2.6.1.62), encoded by YPD8_1126.
- 8-amino-7-oxononanoic acid zwitterion + CO(2) + holo-[acyl-carrier protein] <-> Pimelyl-[acyl-carrier protein] + L-alanine zwitterion in the intracellular. RXN-11484.c (EC 2.3.1.47), encoded by YPD8_1124.
- Pimelyl-[acyl-carrier protein] + methanol <-> Pimelyl-[acyl-carrier protein] methyl ester + H2O in the intracellular. pimelyl-[acyl-carrier protein] methyl ester hydrolase (EC 3.1.1.85), encoded by YPD8_0118.
- CO(2) + holo-[acyl-carrier protein] + 3-Ketopimeloyl-[acp] methyl ester <-> carboxyacetyl-[acyl-carrier protein] + Glutaryl-[acp] methyl ester in the intracellular. glutaryl-[acp]-methyl-ester:malonyl-[acyl-carrier protein] C-acyltransferase (decarboxylating) (EC 2.3.1.179, 2.3.1.41), encoded by YPD8_1278 or YPD8_2527 or YPD8_0881 or YPD8_2129.
- H(+) + S-adenosyl-L-homocysteine + Malonyl-[acp] methyl ester <-> S-adenosyl-L-methionine + carboxyacetyl-[acyl-carrier protein] in the intracellular. S-adenosyl-L-methionine:malonyl-CoA O-methyltransferase (EC 2.1.1.197), encoded by YPD8_1123.
- 2 H(+) + dethiobiotin(1-) + 2 S-adenosyl-L-methionine + 2 e(-) + a sulfur acceptor <-> biotin + 2 5'-deoxyadenosine + 2 L-methionine zwitterion in the intracellular. dethiobiotin:sulfur sulfurtransferase (EC 2.8.1.6), encoded by YPD8_1125.
- CO(2) + holo-[acyl-carrier protein] + 3-Ketoglutaryl-[acp] methyl ester <-> carboxyacetyl-[acyl-carrier protein] + Malonyl-[acp] methyl ester in the intracellular. malonyl-[acyl-carrier protein]-methyl-ester:malonyl-[acyl-carrier protein] C-acyltransferase (EC 2.3.1.179, 2.3.1.41), encoded by YPD8_1278 or YPD8_2527 or YPD8_0881 or YPD8_2129.
- H(+) + NADPH + 3-Ketoglutaryl-[acp] methyl ester <-> NADP(+) + 3-Hydroxyglutaryl-[acp] methyl ester in the intracellular. 3-hydroxyglutaryl-[acp]-methyl-ester:NADP+ oxidoreductase (EC 1.1.1.100), encoded by YPD8_1279 or YPD8_2130.
- H2O + Enoylglutaryl-[acp] methyl ester <-> 3-Hydroxyglutaryl-[acp] methyl ester in the intracellular. 3-hydroxyglutaryl-[acp]-methyl-ester hydro-lyase (EC 4.2.1.59), encoded by YPD8_1222 or YPD8_1277.
- H(+) + NADPH + 3-Ketopimeloyl-[acp] methyl ester <-> NADP(+) + 3-Hydroxypimeloyl-[acp] methyl ester in the intracellular. 3-hydroxypimeloyl-[acp]-methyl-ester:NADP+ oxidoreductase (EC 1.1.1.100), encoded by YPD8_1279 or YPD8_2130.
- H2O + Enoylpimeloyl-[acp] methyl ester <-> 3-Hydroxypimeloyl-[acp] methyl ester in the intracellular. 3-hydroxypimeloyl-[acp]-methyl-ester hydro-lyase (EC 4.2.1.59), encoded by YPD8_1222 or YPD8_1277.